One subsystem of Path2Models BMID000000140624, a genome-scale metabolic model of Rickettsia conorii (strain ATCC VR-613 / Malish 7): 2 reactions and 1 gene.
The model assigns no subsystems; reactions are grouped by the KEGG pathway of their KEGG reaction, so a group may be only a fragment of its pathway. Arrows are two-way because the pipeline did not curate directions.

1. 3'-Phospho-5'-adenylyl sulfate 3'-phosphohydrolase, EC 3.1.3.7
   H2O + 3'-phosphoadenosine-5'-phosphosulfate <-> adenosine 5'-phosphosulfate + phosphate  (intracellular)
   Genes: RC_RS02040 [RC0400]

2. ATP:adenylylsulfate 3'-phosphotransferase, EC 2.7.1.25
   H(+) + 3'-phosphoadenosine-5'-phosphosulfate + ADP <-> adenosine 5'-phosphosulfate + ATP  (intracellular)
   Genes: RC_RS02040 [RC0400]

Subsystem: Sulfur metabolism